Cardiolipin Biosynthesis CL(a-15:0/18:0/21:0/25:0) (SMP0320142)

Organism: Mus musculus
Category: Metabolite Pathway / Metabolic

Description:
Cardiolipin (CL) is an important component of the inner mitochondrial membrane where it constitutes about 20% of the total lipid composition. It is essential for the optimal function of numerous enzymes that are involved in mitochondrial energy metabolism (Wikipedia). Cardiolipin biosynthesis occurs mainly in the mitochondria, but there also exists an alternative synthesis route for CDP-diacylglycerol that takes place in the endoplasmic reticulum. This second route may supplement this pathway. All membrane-localized enzymes are coloured dark green in the image. First, dihydroxyacetone phosphate (or glycerone phosphate) from glycolysis is used by the cytosolic enzyme glycerol-3-phosphate dehydrogenase [NAD(+)] to synthesize sn-glycerol 3-phosphate. Second, the mitochondrial outer membrane enzyme glycerol-3-phosphate acyltransferase esterifies an acyl-group to the sn-1 position of sn-glycerol 3-phosphate to form 1-acyl-sn-glycerol 3-phosphate (lysophosphatidic acid or LPA). Third, the enzyme 1-acyl-sn-glycerol-3-phosphate acyltransferase converts LPA into phosphatidic acid (PA or 1,2-diacyl-sn-glycerol 3-phosphate) by esterifying an acyl-group to the sn-2 position of the glycerol backbone. PA is then transferred to the inner mitochondrial membrane to continue cardiolipin synthesis. Fourth, magnesium-dependent phosphatidate cytidylyltransferase catalyzes the conversion of PA into CDP-diacylglycerol. Fifth, CDP-diacylglycerol--glycerol-3-phosphate 3-phosphatidyltransferase synthesizes phosphatidylglycerophosphate (PGP). Sixth, phosphatidylglycerophosphatase and protein-tyrosine phosphatase dephosphorylates PGP to form phosphatidylglycerol (PG). Last, cardiolipin synthase catalyzes the synthesis of cardiolipin by transferring a phosphatidyl group from a second CDP-diacylglycerol to PG. It requires a divalent metal cation cofactor.

Reactions among these elements:
1. Dihydroxyacetone phosphate + NADH => Glycerol 3-phosphate + NAD; catalysed by Glycerol-3-phosphate dehydrogenase [NAD(+)], cytoplasmic (Gpd1)

Proteins:
Glycerol-3-phosphate dehydrogenase [NAD(+)], cytoplasmic (Gpd1, P13707); Glycerol-3-phosphate dehydrogenase [NAD(+)], cytoplasmic (Gpd1, Q5DTS5); 1-Acyl-sn-glycerol-3-phosphate acyltransferase epsilon (Agpat5, Q9D1E8); 1-acyl-sn-glycerol-3-phosphate acyltransferase epsilon (Agpat5, Q8CGN6); Phosphatidate cytidylyltransferase 2 (Cds2, Q99L43); Phosphatidate cytidylyltransferase 2 (Cds2, Q6NSU1); CDP-diacylglycerol--glycerol-3-phosphate 3-phosphatidyltransferase, mitochondrial (Pgs1, Q8BHF7); CDP-diacylglycerol--glycerol-3-phosphate 3-phosphatidyltransferase, mitochondrial (Pgs1, Q8R4R7); Phosphatidylglycerophosphatase and protein-tyrosine phosphatase 1 (Ptpmt1, Q66GT5); Phosphatidylglycerophosphatase and protein-tyrosine phosphatase 1 (Ptpmt1, Q9D622); Glycerol-3-phosphate acyltransferase; Cardiolipin synthase

Genes in the diagram:
Gpam, Crls1

Metabolites:
Anteisopentadecanoyl-CoA; Coenzyme A; Cytidine monophosphate; Cytidine triphosphate; Dihydroxyacetone phosphate; Glycerol 3-phosphate; Hydrogen Ion; NAD; NADH; PG(16:0/16:0); Phosphate; Pyrophosphate; Stearoyl-CoA; Water

References:
PMID 3027100, PMID 3755721, PMID 3015943, PMID 1721057, PMID 16682971, PMID 16141072